# Biosynthesis of various plant secondary metabolites - Variovorax sp. PAMC26660
KEGG pathway vaz00999
Organism: Variovorax sp. PAMC26660 (Prokaryotes > Bacteria > Betaproteobacteria > Variovorax)
Genes are placed on KEGG's reference pathway by orthology. The organism may not use every step.
Only part of this genome's gene assignments is listed here.
Class: Metabolism > Biosynthesis of other secondary metabolites

Reactions
- L-Methionine => S-Adenosyl-L-methionine. Orthophosphate + Diphosphate + S-Adenosyl-L-methionine <=> ATP + L-Methionine + H2O (R00177, EC 2.5.1.6). Catalysed by S-adenosylmethionine synthetase: H7F35_18185.
- cis-beta-D-Glucosyl-2-hydroxycinnamate => cis-2-Hydroxycinnamate. cis-beta-D-Glucosyl-2-hydroxycinnamate + H2O <=> cis-2-Hydroxycinnamate + D-Glucose (R04998, EC 3.2.1.21). Catalysed by beta-glucosidase: H7F35_33750.
- 3-Dehydroshikimate => 3,5-Dehydroshikimate. 3-Dehydroshikimate + NADP+ <=> 3,5-Dehydroshikimate + NADPH + H+ (R12885, EC 1.1.1.25). Catalysed by shikimate dehydrogenase: aroE (H7F35_16905).
